acetate and ATP formation from acetyl-CoA I in an organism or community that the file does not name
Subsystem of GCA_009680455.1 (dienerlab/2026_strain_course), a genome-scale metabolic model of an organism or community that the file does not name. It holds 3 reactions and 2 genes.

1. acetyl-CoA:phosphate acetyltransferase (rxn00173_c0), EC 2.3.1.8
   Phosphate + Acetyl-CoA ⇌ CoA + Acetylphosphate  (cytosol)
   Genes: WKRD01000005_1_207

2. ATP:acetate phosphotransferase (rxn00225_c0), EC 2.7.2.1
   ATP + Acetate ⇌ ADP + Acetylphosphate  (cytosol)
   Genes: WKRD01000005_1_206

3. ATP:propanoate phosphotransferase (rxn00985_c0), EC 2.7.2.15, 2.7.2.1
   ATP + Propionate ⇌ ADP + Propionyl phosphate  (cytosol)
   Genes: WKRD01000005_1_206

Genes: WKRD01000005_1_207, WKRD01000005_1_206